Purine synthesis in Staphylococcus aureus subsp aureus ED133
Subsystem of AGORA2 Staphylococcus aureus subsp aureus ED133, a genome-scale metabolic model of Staphylococcus aureus subsp aureus ED133, version 2.01. It holds 11 reactions and 11 genes.

reaction | equation | compartment | EC | gene rule | PMID
ADSL1r: adenylsuccinate lyase | N6-(1,2-Dicarboxyethyl)-AMP <-> AMP + Fumarate | cytosol | 4.3.2.2 | SAOV_RS10550 | -
ADSL2r: adenylosuccinate lyase | (S)-2-[5-Amino-1-(5-phospho-D-ribosyl)imidazole-4-carboxamido]succinate <-> 5-Amino-1-(5-Phospho-D-ribosyl)imidazole-4-carboxamide + Fumarate | cytosol | 4.3.2.2 | SAOV_RS10550 | -
AICART: Phosphoribosylaminoimidazolecarboxamide Formyltransferase | 10-Formyltetrahydrofolate + 5-Amino-1-(5-Phospho-D-ribosyl)imidazole-4-carboxamide <-> 5-Formamido-1-(5-phospho-D-ribosyl)imidazole-4-carboxamide + 5,6,7,8-Tetrahydrofolate | cytosol | 2.1.2.3 | 685039.3.1055_12.peg | -
IMPC: IMP Cyclohydrolase | H2O + IMP <-> 5-Formamido-1-(5-phospho-D-ribosyl)imidazole-4-carboxamide | cytosol | 2.1.2.3, 3.5.4.10 | 685039.3.1055_12.peg | -
GLUPRT: Glutamine Phosphoribosyldiphosphate Amidotransferase | L-glutamine + H2O + 5-Phospho-alpha-D-ribose 1-diphosphate -> L-glutamate + Diphosphate + 5-Phospho-beta-D-ribosylamine | cytosol | 2.4.2.14 | 685039.3.1052.peg | -
PRAGS: phosphoribosylglycinamide synthetase | ATP + Glycine + 5-Phospho-beta-D-ribosylamine -> ADP + N1-(5-Phospho-D-ribosyl)glycinamide + H+ + phosphate | cytosol | 6.3.4.13 | 685039.3.1056.peg | -
GARFTi: phosphoribosylglycinamide formyltransferase, irreversible | 10-Formyltetrahydrofolate + N1-(5-Phospho-D-ribosyl)glycinamide -> N2-Formyl-N1-(5-phospho-D-ribosyl)glycinamide + H+ + 5,6,7,8-Tetrahydrofolate | cytosol | 2.1.2.2 | 685039.3.1054_3.peg | -
PRFGS: Phosphoribosylformylglycinamidine Synthase | ATP + N2-Formyl-N1-(5-phospho-D-ribosyl)glycinamide + L-glutamine + H2O -> ADP + 2-(Formamido)-N1-(5-phospho-D-ribosyl)acetamidine + L-glutamate + H+ + phosphate | cytosol | 6.3.5.3 | 685039.3.1049_7.peg or 685039.3.1050_6.peg or 685039.3.1051_5.peg | -
PRAIS: phosphoribosylaminoimidazole synthase | ATP + 2-(Formamido)-N1-(5-phospho-D-ribosyl)acetamidine -> ADP + 5-amino-1-(5-phospho-D-ribosyl)imidazole + 2 H+ + phosphate | cytosol | 6.3.3.1 | 685039.3.1053_8.peg | -
AIRC4: Phosphoribosylaminoimidazole carboxylase | 5-amino-1-(5-phospho-D-ribosyl)imidazole + ATP + Bicarbonate -> 5-amino-1-(5-phospho-D-ribosyl)imidazole-4-carboxylate + ADP + H+ + phosphate | cytosol | 4.1.1.21 | 685039.3.1047_22.peg or 685039.3.1048_9.peg | -
PRASCSi: phosphoribosylaminoimidazolesuccinocarboxamide synthase | 5-amino-1-(5-phospho-D-ribosyl)imidazole-4-carboxylate + L-aspartate + ATP -> (S)-2-[5-Amino-1-(5-phospho-D-ribosyl)imidazole-4-carboxamido]succinate + ADP + H+ + phosphate | cytosol | 6.3.2.6 | - | -